A KEGG organism pathway
Organism: Borrelia puertoricensis (Prokaryotes > Bacteria > Spirochaetota > Borrelia)
Projected from a reference pathway through KEGG orthologs, so not all of it need apply to this organism.

## Reactions
  Links Hydrogen sulfide and Sulfur. Hydrogen sulfide + NAD+ <=> Sulfur + NADH + H+ (R10419, EC 1.8.1.18). Catalysed by CoA-dependent NAD(P)H sulfur oxidoreductase: bpuSUM_000734.
  Links Hydrogen sulfide and Sulfur. Hydrogen sulfide + NADP+ <=> Sulfur + NADPH + H+ (R10438, EC 1.8.1.18). Catalysed by CoA-dependent NAD(P)H sulfur oxidoreductase: bpuSUM_000734.

This pathway is Sulfur cycle - Borrelia puertoricensis.
KEGG pathway bpur01320
Class: Pathway map

Sulfur is one of the six most common chemical elements CHNOPS that constitute living organisms. This map shows a biogeochemical cycle of sulfur compounds and how different microorganisms are responsible for chemical transformations under different environments including atmospheric, hydrospheric and lithospheric environments. Details of chemical reactions and responsible enzymes are shown in map00920 for Sulfur metabolism. Here chemical transformations are represented by KEGG modules, including sulfur reduction from elemental sulfur to hydrogen sulfide by sulfur-reducing bacteria and archaea, sulfide oxidation from hydrogen sulfide to elemental sulfur by sulfur-oxidizing phototrophs, sulfur oxidataion from thiosulfate to sulfate by sulfur-oxidizing chemotrophs, dissimilatory sulfate reduction by sulfate-reducing bacteria and archaea, and assimilatory sulfate reduction by both prokaryotes and eukaryotes excluding animals.

## Modules complete in this genome
  Sulfur reduction, sulfur => sulfide (M00986)
